One subsystem of 146827.6 (emmamglass/ProbioticsAndWomensHealth), a genome-scale metabolic model of Corynebacterium simulans: 11 reactions and 15 genes.
The model file names no subsystems; reactions are grouped by the subsystem or pathway that their identifiers have in BiGG, VMH, KEGG or MetaCyc, so a group may be only a fragment of its pathway.
The model names genes by KEGG entries, such as dat:HRM2_08670. These are probably homologs, not this organism's own genes.

1. Protein-N(pai)-phosphohistidine:sugar N(pai)-phosphotransferase, EC 2.7.1.69
   D-Mannitol + Protein N-pros-phosphohistidine <=> 1-O-phosphonato-D-mannitol + Protein histidine  (cytosol)
   Genes: dat:HRM2_08670

2. Protein-N(pai)-phosphohistidine:sugar N(pai)-phosphotransferase, EC 2.7.1.69
   D-Fructose + Protein N-pros-phosphohistidine <=> D-fructose-1-phosphate + Protein histidine  (cytosol)
   Genes: csp:WM42_0758 or csp:WM42_2466

3. D-Fructose 1-phosphate D-glyceraldehyde-3-phosphate-lyase, EC 4.1.2.13
   D-fructose-1-phosphate <=> Glycerone-phosphate + D-Glyceraldehyde  (cytosol)
   Genes: csp:WM42_1701

4. Fructose-1-Phosphate Kinase, EC 2.7.1.56
   ATP + D-fructose-1-phosphate <=> ADP + H+ + D-fructose-1,6-bisphosphate  (cytosol)
   Genes: csp:WM42_2467

5. beta-D-Fructan fructohydrolase, EC 3.2.1.80
   Levan + H2O <=> D-Fructose  (cytosol)
   Genes: lcz:LCAZH_0407 or lpap:LBPC_0342 or marf:CJ739_2575

6. ATP:D-fructose 6-phosphotransferase, EC 2.7.1.1, 2.7.1.4
   ATP + D-Fructose <=> ADP + H+ + 6-O-phosphonato-beta-D-fructofuranose  (cytosol)
   Genes: cstr:CBE89_11615

7. D-mannose-6-phosphate aldose-ketose-isomerase, EC 5.3.1.8
   D-mannose-6-phosphate <=> 6-O-phosphonato-beta-D-fructofuranose  (cytosol)
   Genes: csp:WM42_0700

8. Diphosphate:Beta-D-Fructose-6-Phosphate 1-Phosphotransferase, EC 2.7.1.90
   PPi + 6-O-phosphonato-beta-D-fructofuranose <=> 1,6-di-O-phosphonato-beta-D-fructofuranose + Phosphate + H+  (cytosol)
   Genes: csp:WM42_0243

9. D-Mannose 6-phosphate 1,6-phosphomutase, EC 5.4.2.8
   D-Mannose1-phosphate <=> D-mannose-6-phosphate  (cytosol)
   Genes: csp:WM42_0709 or csp:WM42_2196

10. D-Allose-6-Phosphate Aldose-Ketose-Isomerase, EC 5.3.1.-
   D-Allose 6-phosphate <=> Allulose 6-phosphate  (cytosol)
   Genes: cstr:CBE89_03850

11. Mannose-1-Phosphate Guanylyltransferase, EC 2.7.7.13
   GTP + D-Mannose1-phosphate => PPi + GDP-mannose  (cytosol)
   Genes: csp:WM42_0713

Genes: dat:HRM2_08670, lcz:LCAZH_0407, lpap:LBPC_0342, marf:CJ739_2575, csp:WM42_0709, csp:WM42_2196, csp:WM42_0758, csp:WM42_2466, cstr:CBE89_03850, csp:WM42_0700, csp:WM42_0243, cstr:CBE89_11615, csp:WM42_1701, csp:WM42_2467, csp:WM42_0713

Subsystem: Fructose and mannose metabolism